AGORA2 Streptococcus agalactiae GB00174: Vitamin B6 metabolism
Organism: Streptococcus agalactiae GB00174
7 reactions and 7 genes.

1. Erythronate 4-phosphate (4per) dehydrogenase (PERD), EC 1.1.1.290
   4-Phospho-D-erythronate + NAD+ ⇌ H+ + NADH + 2-Oxo-3-hydroxy-4-phosphobutanoate  (cytosol)
   Genes: 1154904.3.1407_4.peg

2. O-Phospho-4-hydroxy-L-threonine:2-oxoglutarate aminotransferase (OHPBAT), EC 2.6.1.52
   L-glutamate + 2-Oxo-3-hydroxy-4-phosphobutanoate ⇌ 2-Oxoglutarate + O-Phospho-4-hydroxy-L-threonine  (cytosol)
   Genes: 1154904.3.1405.peg

3. 4-Hydroxy-L-threonine synthase (4HTHRS), EC 4.2.3.1
   H2O + O-Phospho-4-hydroxy-L-threonine → 4-Hydroxy-L-threonine + phosphate  (cytosol)
   Genes: WP_001029128.1 or SAG0313_RS112265

4. Pyridoxine biosynthesis glutamine amidotransferase (PLPS), EC 2.4.2.-
   Glyceraldehyde 3-phosphate + L-glutamine + D-ribulose 5-phosphate(2-) → L-glutamate + 3 H2O + H+ + phosphate + Pyridoxal 5-phosphate  (cytosol)

5. Pyridoxamine Kinase (PYDAMK), EC 2.7.1.35
   ATP + Pyridoxamine → ADP + H+ + Pyridoxamine 5-phosphate  (cytosol)
   Genes: WP_001220329.1 or SAG0313_RS120500

6. Pyridoxal Kinase (PYDXK), EC 2.7.1.35
   ATP + Pyridoxal → ADP + H+ + Pyridoxal 5-phosphate  (cytosol)
   Genes: 1154904.3.941_12.peg

7. Pyridoxine Kinase (PYDXNK), EC 2.7.1.35
   ATP + Pyridoxine → ADP + H+ + Pyridoxine 5-phosphate  (cytosol)
   Genes: WP_001220329.1 or SAG0313_RS120500